One subsystem of AGORA2 Staphylococcus aureus B40723, a genome-scale metabolic model of Staphylococcus aureus B40723, version 2.01: 124 reactions and 11 genes.

1. 2-methylpropionyl-ACPmalonyl-[acyl-carrier-protein] C-acyltransferase (decarboxylating), EC 2.3.1.41
   2-methylpropionyl-ACP,isobutyryl-ACP + H+ + Malonyl-[acyl-carrier protein] -> 4-methyl-3-oxo-pentanoyl-ACP + acyl carrier protein + CO2  (cytosol)
   Genes: U1G_RS13065 and U1G_RS13060
   MetaNetX MNXR47568

2. 4-methyl-3-oxo-pentanoyl-ACPNADP+ oxidoreductase, EC 1.1.1.100
   4-methyl-3-oxo-pentanoyl-ACP + H+ + NADPH <-> 4-methyl-3-hydroxy-pentanoyl-ACP + NADP+  (cytosol)
   Genes: U1G_RS14280
   MetaNetX MNXR27684

3. 3-methylbutanoyl-ACPmalonyl-[acyl-carrier-protein] C-acyltransferase (decarboxylating), EC 2.3.1.41
   3-methylbutanoyl-ACP,isovaleryl-ACP + H+ + Malonyl-[acyl-carrier protein] -> 5-methyl-3-oxo-hexanoyl-ACP + acyl carrier protein + CO2  (cytosol)
   Genes: U1G_RS13060 and U1G_RS13065
   MetaNetX MNXR47561

4. 5-methyl-3-oxo-hexanoyl-ACPNADP+ oxidoreductase, EC 1.1.1.100
   5-methyl-3-oxo-hexanoyl-ACP + H+ + NADPH <-> 5-methyl-3-hydroxy-hexanoyl-ACP + NADP+  (cytosol)
   Genes: U1G_RS14280
   MetaNetX MNXR27659

5. 5-methyl-3-hydroxy-hexanoyl-ACP hydro-lyase, EC 4.2.1.59
   5-methyl-3-hydroxy-hexanoyl-ACP -> 5-methyl-trans-hex-2-enoyl-ACP + H2O  (cytosol)
   MetaNetX MNXR27660

6. 5-methyl-trans-hex-2-enoyl-ACPNAD+ oxidoreductase (A-specific), EC 1.3.1.9
   5-methyl-trans-hex-2-enoyl-ACP + H+ + NADH -> 5-methyl-hexanoyl-ACP + NAD+  (cytosol)
   Genes: U1G_RS13195
   MetaNetX MNXR27713

7. 5-methyl-hexanoyl-ACPmalonyl-[acyl-carrier-protein] C-acyltransferase (decarboxylating), EC 2.3.1.41
   5-methyl-hexanoyl-ACP + H+ + Malonyl-[acyl-carrier protein] -> 7-methyl-3-oxo-octanoyl-ACP + acyl carrier protein + CO2  (cytosol)
   Genes: U1G_RS13065 and U1G_RS13060
   MetaNetX MNXR47562

8. 7-methyl-3-oxo-octanoyl-ACPNADP+ oxidoreductase, EC 1.1.1.100
   7-methyl-3-oxo-octanoyl-ACP + H+ + NADPH <-> 7-methyl-3-hydroxy-octanoyl-ACP + NADP+  (cytosol)
   Genes: U1G_RS14280
   MetaNetX MNXR27663

9. 7-methyl-3-hydroxy-octanoyl-ACP hydro-lyase, EC 4.2.1.59
   7-methyl-3-hydroxy-octanoyl-ACP -> 7-methyl-trans-oct-2-enoyl-ACP + H2O  (cytosol)
   MetaNetX MNXR27664

10. 7-methyl-trans-oct-2-enoyl-ACPNAD+ oxidoreductase (A-specific), EC 1.3.1.9
   7-methyl-trans-oct-2-enoyl-ACP + H+ + NADH -> 7-methyl-octanoyl-ACP + NAD+  (cytosol)
   Genes: U1G_RS13195
   MetaNetX MNXR27714

11. 7-methyl-octanoyl-ACPmalonyl-[acyl-carrier-protein] C-acyltransferase (decarboxylating), EC 2.3.1.41
   7-methyl-octanoyl-ACP + H+ + Malonyl-[acyl-carrier protein] -> 9-methyl-3-oxo-decanoyl-ACP + acyl carrier protein + CO2  (cytosol)
   Genes: U1G_RS13065 and U1G_RS13060
   MetaNetX MNXR47563

12. 9-methyl-3-oxo-decanoyl-ACPNADP+ oxidoreductase, EC 1.1.1.100
   9-methyl-3-oxo-decanoyl-ACP + H+ + NADPH <-> 9-methyl-3-hydroxy-decanoyl-ACP + NADP+  (cytosol)
   Genes: U1G_RS14280
   MetaNetX MNXR27667

13. 9-methyl-3-hydroxy-decanoyl-ACP hydro-lyase, EC 4.2.1.59
   9-methyl-3-hydroxy-decanoyl-ACP -> 9-methyl-trans-dec-2-enoyl-ACP + H2O  (cytosol)
   MetaNetX MNXR27668

14. 9-methyl-trans-dec-2-enoyl-ACPNAD+ oxidoreductase (A-specific), EC 1.3.1.9
   9-methyl-trans-dec-2-enoyl-ACP + H+ + NADH -> 9-methyl-decanoyl-ACP + NAD+  (cytosol)
   Genes: U1G_RS13195
   MetaNetX MNXR27715

15. 9-methyl-decanoyl-ACPmalonyl-[acyl-carrier-protein] C-acyltransferase (decarboxylating), EC 2.3.1.41
   9-methyl-decanoyl-ACP + H+ + Malonyl-[acyl-carrier protein] -> 11-methyl-3-oxo-dodecanoyl-ACP + acyl carrier protein + CO2  (cytosol)
   Genes: U1G_RS13065 and U1G_RS13060
   MetaNetX MNXR47564

16. 11-methyl-3-oxo-dodecanoyl-ACPNADP+ oxidoreductase, EC 1.1.1.100
   11-methyl-3-oxo-dodecanoyl-ACP + H+ + NADPH <-> 11-methyl-3-hydroxy-dodecanoyl-ACP + NADP+  (cytosol)
   Genes: U1G_RS14280
   MetaNetX MNXR27671

17. 11-methyl-3-hydroxy-dodecanoyl-ACP hydro-lyase, EC 4.2.1.59
   11-methyl-3-hydroxy-dodecanoyl-ACP -> 11-methyl-trans-dodec-2-enoyl-ACP + H2O  (cytosol)
   MetaNetX MNXR27672

18. 11-methyl-trans-dodec-2-enoyl-ACPNAD+ oxidoreductase (A-specific), EC 1.3.1.9
   11-methyl-trans-dodec-2-enoyl-ACP + H+ + NADH -> 11-methyl-dodecanoyl-ACP + NAD+  (cytosol)
   Genes: U1G_RS13195
   MetaNetX MNXR27716

19. 11-methyl-dodecanoyl-ACPmalonyl-[acyl-carrier-protein] C-acyltransferase (decarboxylating), EC 2.3.1.41
   11-methyl-dodecanoyl-ACP + H+ + Malonyl-[acyl-carrier protein] -> 13-methyl-3-oxo-tetra-decanoyl-ACP + acyl carrier protein + CO2  (cytosol)
   Genes: U1G_RS13060 and U1G_RS13065
   MetaNetX MNXR47565

20. 13-methyl-3-oxo-tetra-decanoyl-ACPNADP+ oxidoreductase, EC 1.1.1.100
   13-methyl-3-oxo-tetra-decanoyl-ACP + H+ + NADPH <-> 13-methyl-3-hydroxy-tetra-decanoyl-ACP + NADP+  (cytosol)
   Genes: U1G_RS14280
   MetaNetX MNXR27675

21. 13-methyl-3-hydroxy-tetra-decanoyl-ACP hydro-lyase, EC 4.2.1.59
   13-methyl-3-hydroxy-tetra-decanoyl-ACP -> 13-methyl-trans-tetra-dec-2-enoyl-ACP + H2O  (cytosol)
   MetaNetX MNXR27676

22. 13-methyl-trans-tetra-dec-2-enoyl-ACPNAD+ oxidoreductase (A-specific), EC 1.3.1.9
   13-methyl-trans-tetra-dec-2-enoyl-ACP + H+ + NADH -> 13-methyl-tetra-decanoyl-ACP + NAD+  (cytosol)
   Genes: U1G_RS13195
   MetaNetX MNXR27717

23. 13-methyl-tetra-decanoyl-ACPmalonyl-[acyl-carrier-protein] C-acyltransferase (decarboxylating), EC 2.3.1.41
   13-methyl-tetra-decanoyl-ACP + H+ + Malonyl-[acyl-carrier protein] -> 15-methyl-3-oxo-hexa-decanoyl-ACP + acyl carrier protein + CO2  (cytosol)
   Genes: U1G_RS13060 and U1G_RS13065
   MetaNetX MNXR47566

24. 15-methyl-3-oxo-hexa-decanoyl-ACPNADP+ oxidoreductase, EC 1.1.1.100
   15-methyl-3-oxo-hexa-decanoyl-ACP + H+ + NADPH <-> 15-methyl-3-hydroxy-hexa-decanoyl-ACP + NADP+  (cytosol)
   Genes: U1G_RS14280
   MetaNetX MNXR27679

25. 15-methyl-3-hydroxy-hexa-decanoyl-ACP hydro-lyase, EC 4.2.1.59
   15-methyl-3-hydroxy-hexa-decanoyl-ACP -> 15-methyl-trans-hexa-dec-2-enoyl-ACP + H2O  (cytosol)
   MetaNetX MNXR27680

26. 15-methyl-trans-hexa-dec-2-enoyl-ACPNAD+ oxidoreductase (A-specific), EC 1.3.1.9
   15-methyl-trans-hexa-dec-2-enoyl-ACP + H+ + NADH -> 15-methyl-hexa-decanoyl-ACP + NAD+  (cytosol)
   Genes: U1G_RS13195
   MetaNetX MNXR27718

27. 4-methyl-3-oxo-hexanoyl-ACPmalonyl-[acyl-carrier-protein] C-acyltransferase (decarboxylating), EC 2.3.1.41
   2-methylbutanoyl-ACP,2-methylbutyryl-ACP + H+ + Malonyl-[acyl-carrier protein] -> 4-methyl-3-oxo-hexanoyl-ACP + acyl carrier protein + CO2  (cytosol)
   Genes: U1G_RS13065 and U1G_RS13060
   MetaNetX MNXR47554

28. 4-methyl-3-oxo-hexanoyl-ACPNADP+ oxidoreductase, EC 1.1.1.100
   4-methyl-3-oxo-hexanoyl-ACP + H+ + NADPH <-> 4-methyl-3-hydroxy-hexanoyl-ACP + NADP+  (cytosol)
   Genes: U1G_RS14280
   MetaNetX MNXR27634

29. 4-methyl-3-hydroxy-hexanoyl-ACP hydro-lyase, EC 4.2.1.59
   4-methyl-3-hydroxy-hexanoyl-ACP -> 4-methyl-trans-hex-2-enoyl-ACP + H2O  (cytosol)
   MetaNetX MNXR27635

30. 4-methyl-trans-hex-2-enoyl-ACPNAD+ oxidoreductase (A-specific), EC 1.3.1.9
   4-methyl-trans-hex-2-enoyl-ACP + H+ + NADH -> 4-methyl-hexanoyl-ACP + NAD+  (cytosol)
   Genes: U1G_RS13195
   MetaNetX MNXR27707

31. 4-methyl-hexanoyl-ACPmalonyl-[acyl-carrier-protein] C-acyltransferase (decarboxylating), EC 2.3.1.41
   4-methyl-hexanoyl-ACP + H+ + Malonyl-[acyl-carrier protein] -> 6-methyl-3-oxo-octanoyl-ACP + acyl carrier protein + CO2  (cytosol)
   Genes: U1G_RS13065 and U1G_RS13060
   MetaNetX MNXR47555

32. 6-methyl-3-oxo-octanoyl-ACPNADP+ oxidoreductase, EC 1.1.1.100
   6-methyl-3-oxo-octanoyl-ACP + H+ + NADPH <-> 6-methyl-3-hydroxy-octanoyl-ACP + NADP+  (cytosol)
   Genes: U1G_RS14280
   MetaNetX MNXR27638

33. 6-methyl-3-hydroxy-octanoyl-ACP hydro-lyase, EC 4.2.1.59
   6-methyl-3-hydroxy-octanoyl-ACP -> 6-methyl-trans-oct-2-enoyl-ACP + H2O  (cytosol)
   MetaNetX MNXR27639

34. 6-methyl-trans-oct-2-enoyl-ACPNAD+ oxidoreductase (A-specific), EC 1.3.1.9
   6-methyl-trans-oct-2-enoyl-ACP + H+ + NADH -> 6-methyl-octanoyl-ACP + NAD+  (cytosol)
   Genes: U1G_RS13195
   MetaNetX MNXR27708

35. 6-methyl-octanoyl-ACPmalonyl-[acyl-carrier-protein] C-acyltransferase (decarboxylating), EC 2.3.1.41
   6-methyl-octanoyl-ACP + H+ + Malonyl-[acyl-carrier protein] -> 8-methyl-3-oxo-decanoyl-ACP + acyl carrier protein + CO2  (cytosol)
   Genes: U1G_RS13065 and U1G_RS13060
   MetaNetX MNXR47556

36. 8-methyl-3-oxo-decanoyl-ACPNADP+ oxidoreductase, EC 1.1.1.100
   8-methyl-3-oxo-decanoyl-ACP + H+ + NADPH <-> 8-methyl-3-hydroxy-decanoyl-ACP + NADP+  (cytosol)
   Genes: U1G_RS14280
   MetaNetX MNXR27642

37. 8-methyl-3-hydroxy-decanoyl-ACP hydro-lyase, EC 4.2.1.59
   8-methyl-3-hydroxy-decanoyl-ACP -> 8-methyl-trans-dec-2-enoyl-ACP + H2O  (cytosol)
   MetaNetX MNXR27643

38. 8-methyl-trans-dec-2-enoyl-ACPNAD+ oxidoreductase (A-specific), EC 1.3.1.9
   8-methyl-trans-dec-2-enoyl-ACP + H+ + NADH -> 8-methyl-decanoyl-ACP + NAD+  (cytosol)
   Genes: U1G_RS13195
   MetaNetX MNXR27709

39. 8-methyl-decanoyl-ACPmalonyl-[acyl-carrier-protein] C-acyltransferase (decarboxylating), EC 2.3.1.41
   8-methyl-decanoyl-ACP + H+ + Malonyl-[acyl-carrier protein] -> 10-methyl-3-oxo-dodecanoyl-ACP + acyl carrier protein + CO2  (cytosol)
   Genes: U1G_RS13060 and U1G_RS13065
   MetaNetX MNXR47557

40. 10-methyl-3-oxo-dodecanoyl-ACPNADP+ oxidoreductase, EC 1.1.1.100
   10-methyl-3-oxo-dodecanoyl-ACP + H+ + NADPH <-> 10-methyl-3-hydroxy-dodecanoyl-ACP + NADP+  (cytosol)
   Genes: U1G_RS14280
   MetaNetX MNXR27646

41. 10-methyl-3-hydroxy-dodecanoyl-ACP hydro-lyase, EC 4.2.1.59
   10-methyl-3-hydroxy-dodecanoyl-ACP -> 10-methyl-trans-dodec-2-enoyl-ACP + H2O  (cytosol)
   MetaNetX MNXR27647

42. 10-methyl-trans-dodec-2-enoyl-ACPNAD+ oxidoreductase (A-specific), EC 1.3.1.9
   10-methyl-trans-dodec-2-enoyl-ACP + H+ + NADH -> 10-methyl-dodecanoyl-ACP + NAD+  (cytosol)
   Genes: U1G_RS13195
   MetaNetX MNXR27710

43. 10-methyl-dodecanoyl-ACPmalonyl-[acyl-carrier-protein] C-acyltransferase (decarboxylating), EC 2.3.1.41
   10-methyl-dodecanoyl-ACP + H+ + Malonyl-[acyl-carrier protein] -> 12-methyl-3-oxo-tetra-decanoyl-ACP + acyl carrier protein + CO2  (cytosol)
   Genes: U1G_RS13060 and U1G_RS13065
   MetaNetX MNXR47558

44. 12-methyl-3-oxo-tetra-decanoyl-ACPNADP+ oxidoreductase, EC 1.1.1.100
   12-methyl-3-oxo-tetra-decanoyl-ACP + H+ + NADPH <-> 12-methyl-3-hydroxy-tetra-decanoyl-ACP + NADP+  (cytosol)
   Genes: U1G_RS14280
   MetaNetX MNXR27650

45. 12-methyl-3-hydroxy-tetra-decanoyl-ACP hydro-lyase, EC 4.2.1.59
   12-methyl-3-hydroxy-tetra-decanoyl-ACP -> 12-methyl-trans-tetra-dec-2-enoyl-ACP + H2O  (cytosol)
   MetaNetX MNXR27651

46. 12-methyl-trans-tetra-dec-2-enoyl-ACPNAD+ oxidoreductase (A-specific), EC 1.3.1.9
   12-methyl-trans-tetra-dec-2-enoyl-ACP + H+ + NADH -> 12-methyl-tetra-decanoyl-ACP + NAD+  (cytosol)
   Genes: U1G_RS13195
   MetaNetX MNXR27711

47. 12-methyl-tetra-decanoyl-ACPmalonyl-[acyl-carrier-protein] C-acyltransferase (decarboxylating), EC 2.3.1.41
   12-methyl-tetra-decanoyl-ACP + H+ + Malonyl-[acyl-carrier protein] -> 14-methyl-3-oxo-hexa-decanoyl-ACP + acyl carrier protein + CO2  (cytosol)
   Genes: U1G_RS13065 and U1G_RS13060
   MetaNetX MNXR47559

48. 14-methyl-3-oxo-hexa-decanoyl-ACPNADP+ oxidoreductase, EC 1.1.1.100
   14-methyl-3-oxo-hexa-decanoyl-ACP + H+ + NADPH <-> 14-methyl-3-hydroxy-hexa-decanoyl-ACP + NADP+  (cytosol)
   Genes: U1G_RS14280
   MetaNetX MNXR27654

49. 14-methyl-3-hydroxy-hexa-decanoyl-ACP hydro-lyase, EC 4.2.1.59
   14-methyl-3-hydroxy-hexa-decanoyl-ACP -> 14-methyl-trans-hexa-dec-2-enoyl-ACP + H2O  (cytosol)
   MetaNetX MNXR27655

50. 14-methyl-trans-hexa-dec-2-enoyl-ACPNAD+ oxidoreductase (A-specific), EC 1.3.1.9
   14-methyl-trans-hexa-dec-2-enoyl-ACP + H+ + NADH -> 14-methyl-hexa-decanoyl-ACP + NAD+  (cytosol)
   Genes: U1G_RS13195
   MetaNetX MNXR27712

51. acyl-CoA dehydrogenase (octanoyl-CoA), reversed, EC 1.3.8.7, 1.3.8.8
   H+ + NADH + trans-Oct-2-enoyl-CoA -> NAD+ + Octanoyl-CoA (n-C8:0CoA)  (cytosol)
   Genes: U1G_RS04660 or U1G_RS08090
   MetaNetX MNXR415

52. acyl-CoA dehydrogenase (decanoyl-CoA), reversed, EC 1.3.8.7, 1.3.8.8
   trans-Dec-2-enoyl-CoA + H+ + NADH -> Decanoyl-CoA (n-C10:0CoA) + NAD+  (cytosol)
   Genes: U1G_RS04660 or U1G_RS08090
   MetaNetX MNXR417

53. acyl-CoA dehydrogenase (dodecanoyl-CoA), reversed, EC 1.3.8.7, 1.3.8.8
   trans-Dodec-2-enoyl-CoA + H+ + NADH -> Dodecanoyl-CoA (n-C12:0CoA) + NAD+  (cytosol)
   Genes: U1G_RS04660 or U1G_RS08090
   MetaNetX MNXR419

54. acyl-CoA dehydrogenase (tetradecanoyl-CoA), reversed, EC 1.3.8.7, 1.3.8.8
   H+ + NADH + trans-Tetradec-2-enoyl-CoA -> NAD+ + Tetradecanoyl-CoA (n-C14:0CoA)  (cytosol)
   Genes: U1G_RS04660 or U1G_RS08090
   MetaNetX MNXR421

55. acyl-CoA dehydrogenase (hexadecanoyl-CoA), irreversible, EC 1.3.8.7, 1.3.8.8
   H+ + trans-Hexadec-2-enoyl-CoA + NADH -> NAD+ + Palmitoyl-CoA (n-C16:0CoA)  (cytosol)
   Genes: U1G_RS04660 or U1G_RS08090
   MetaNetX MNXR423

56. 10-methyl-trans-undec-2-enoyl-ACPNAD+ oxidoreductase (A-specific), EC 1.3.1.9
   10-methyl-trans-undec-2-enoyl-ACP + H+ + NADH -> 10-methyl-undecanoyl-ACP + NAD+  (cytosol)
   Genes: U1G_RS13195
   MetaNetX MNXR27722

57. 10-methyl-undecanoyl-ACPmalonyl-[acyl-carrier-protein] C-acyltransferase (decarboxylating), EC 2.3.1.41
   10-methyl-undecanoyl-ACP + H+ + Malonyl-[acyl-carrier protein] -> 12-methyl-3-oxo-tridecanoyl-ACP + acyl carrier protein + CO2  (cytosol)
   Genes: U1G_RS13065 and U1G_RS13060
   MetaNetX MNXR47572

58. 12-methyl-3-oxo-tridecanoyl-ACPNADP+ oxidoreductase, EC 1.1.1.100
   12-methyl-3-oxo-tridecanoyl-ACP + H+ + NADPH <-> 12-methyl-3-hydroxy-tridecanoyl-ACP + NADP+  (cytosol)
   Genes: U1G_RS14280
   MetaNetX MNXR27700

59. 12-methyl-trans-tridec-2-enoyl-ACPNAD+ oxidoreductase (A-specific), EC 1.3.1.9
   12-methyl-trans-tridec-2-enoyl-ACP + H+ + NADH -> 12-methyl-tridecanoyl-ACP + NAD+  (cytosol)
   Genes: U1G_RS13195
   MetaNetX MNXR27723

60. 12-methyl-tridecanoyl-ACPmalonyl-[acyl-carrier-protein] C-acyltransferase (decarboxylating), EC 2.3.1.41
   12-methyl-tridecanoyl-ACP + H+ + Malonyl-[acyl-carrier protein] -> 14-methyl-3-oxo-pentadecanoyl-ACP + acyl carrier protein + CO2  (cytosol)
   Genes: U1G_RS13065 and U1G_RS13060
   MetaNetX MNXR47573

61. 14-methyl-3-oxo-pentadecanoyl-ACPNADP+ oxidoreductase, EC 1.1.1.100
   14-methyl-3-oxo-pentadecanoyl-ACP + H+ + NADPH <-> 14-methyl-3-hydroxy-pentadecanoyl-ACP + NADP+  (cytosol)
   Genes: U1G_RS14280
   MetaNetX MNXR27704

62. 14-methyl-trans-pentadec-2-enoyl-ACPNAD+ oxidoreductase (A-specific), EC 1.3.1.9
   14-methyl-trans-pentadec-2-enoyl-ACP + H+ + NADH -> 14-methyl-pentadecanoyl-ACP + NAD+  (cytosol)
   Genes: U1G_RS13195
   MetaNetX MNXR27724

63. 4-methyl-trans-pent-2-enoyl-ACPNAD+ oxidoreductase (A-specific), EC 1.3.1.9
   4-methyl-trans-pent-2-enoyl-ACP + H+ + NADH -> 4-methyl-pentanoyl-ACP + NAD+  (cytosol)
   Genes: U1G_RS13195
   MetaNetX MNXR27719

64. 4-methyl-pentanoyl-ACPmalonyl-[acyl-carrier-protein] C-acyltransferase (decarboxylating), EC 2.3.1.41
   4-methyl-pentanoyl-ACP + H+ + Malonyl-[acyl-carrier protein] -> 6-methyl-3-oxo-heptanoyl-ACP + acyl carrier protein + CO2  (cytosol)
   Genes: U1G_RS13065 and U1G_RS13060
   MetaNetX MNXR47569

65. 6-methyl-3-oxo-heptanoyl-ACPNADP+ oxidoreductase, EC 1.1.1.100
   6-methyl-3-oxo-heptanoyl-ACP + H+ + NADPH <-> 6-methyl-3-hydroxy-heptanoyl-ACP + NADP+  (cytosol)
   Genes: U1G_RS14280
   MetaNetX MNXR27688

66. 6-methyl-trans-hept-2-enoyl-ACPNAD+ oxidoreductase (A-specific), EC 1.3.1.9
   6-methyl-trans-hept-2-enoyl-ACP + H+ + NADH -> 6-methyl-heptanoyl-ACP + NAD+  (cytosol)
   Genes: U1G_RS13195
   MetaNetX MNXR27720

67. 6-methyl-heptanoyl-ACPmalonyl-[acyl-carrier-protein] C-acyltransferase (decarboxylating), EC 2.3.1.41
   6-methyl-heptanoyl-ACP + H+ + Malonyl-[acyl-carrier protein] -> 8-methyl-3-oxo-nonanoyl-ACP + acyl carrier protein + CO2  (cytosol)
   Genes: U1G_RS13065 and U1G_RS13060
   MetaNetX MNXR47570

68. 8-methyl-3-oxo-nonanoyl-ACPNADP+ oxidoreductase, EC 1.1.1.100
   8-methyl-3-oxo-nonanoyl-ACP + H+ + NADPH <-> 8-methyl-3-hydroxy-nonanoyl-ACP + NADP+  (cytosol)
   Genes: U1G_RS14280
   MetaNetX MNXR27692

69. 8-methyl-trans-non-2-enoyl-ACPNAD+ oxidoreductase (A-specific), EC 1.3.1.9
   8-methyl-trans-non-2-enoyl-ACP + H+ + NADH -> 8-methyl-nonanoyl-ACP + NAD+  (cytosol)
   Genes: U1G_RS13195
   MetaNetX MNXR27721

70. 8-methyl-nonanoyl-ACPmalonyl-[acyl-carrier-protein] C-acyltransferase (decarboxylating), EC 2.3.1.41
   8-methyl-nonanoyl-ACP + H+ + Malonyl-[acyl-carrier protein] -> 10-methyl-3-oxo-undecanoyl-ACP + acyl carrier protein + CO2  (cytosol)
   Genes: U1G_RS13060 and U1G_RS13065
   MetaNetX MNXR47571

71. 10-methyl-3-oxo-undecanoyl-ACPNADP+ oxidoreductase, EC 1.1.1.100
   10-methyl-3-oxo-undecanoyl-ACP + H+ + NADPH <-> 10-methyl-3-hydroxy-undecanoyl-ACP + NADP+  (cytosol)
   Genes: U1G_RS14280
   MetaNetX MNXR27696

72. 2-Methylprop-2-enoyl-CoA (2-Methylbut-2-enoyl-CoA), EC 4.2.1.17
   2-methylcrotonoyl-CoA(4-) + H2O <-> (2S,3S)-3-hydroxy-2-methylbutanoyl-CoA(4-)  (cytosol)
   Genes: U1G_RS04940
   MetaNetX MNXR1873

73. 3-hydroxyacyl-CoA dehydrogenase (2-Methylacetoacetyl-CoA), EC 1.1.1.35
   (2S,3S)-3-hydroxy-2-methylbutanoyl-CoA(4-) + NAD+ <-> 2-methylacetoacetyl-CoA(4-) + H+ + NADH  (cytosol)
   Genes: U1G_RS04940 and (U1G_RS04940 or U1G_RS08390)
   MetaNetX MNXR2909

74. Fatty-Acid- Coenzyme A Ligase (Tetradecanoate), EC 6.2.1.3
   ATP + CoA + tetradecanoate (n-C14:0) -> AMP + Diphosphate + Tetradecanoyl-CoA (n-C14:0CoA)  (cytosol)
   Genes: U1G_RS04950 or U1G_RS11160 or U1G_RS04680

75. C160 Fatty Acid Activation, EC 6.2.1.3
   ATP + CoA + Hexadecanoate (n-C16:0) -> AMP + Palmitoyl-CoA (n-C16:0CoA) + Diphosphate  (cytosol)
   Genes: U1G_RS04680 or U1G_RS11160 or U1G_RS04950

76. Fatty-Acid- Coenzyme A Ligase (Hexadecenoate)
   ATP + CoA + Hexadecenoate (n-C16:1) <-> AMP + Hexadecenoyl-CoA (n-C16:1CoA) + Diphosphate  (cytosol)
   Genes: U1G_RS04950 or U1G_RS04680 or U1G_RS11160
   MetaNetX MNXR99156

77. C180 Fatty Acid Activation, EC 6.2.1.3
   ATP + CoA + octadecanoate (n-C18:0) -> AMP + Diphosphate + Stearoyl-CoA (n-C18:0CoA)  (cytosol)
   Genes: U1G_RS04950 or U1G_RS11160 or U1G_RS04680

78. C181 Fatty Acid Activation, EC 6.2.1.3
   ATP + CoA + octadecenoate (n-C18:1) -> AMP + Octadecenoyl-CoA (n-C18:1CoA) + Diphosphate  (cytosol)
   Genes: U1G_RS04950 or U1G_RS11160 or U1G_RS04680

79. fatty-acid--CoA ligase (ANTEISO15), EC 6.2.1.3
   ATP + CoA + Fatty acid (Anteiso-C15:0) <-> fa4coa,Anteiso-C15:0 CoA Anteisopentadecanoyl-CoA + AMP + Diphosphate  (cytosol)
   Genes: U1G_RS04680 or U1G_RS11160 or U1G_RS04950
   MetaNetX MNXR27602

80. fatty-acid--CoA ligase (ANTEISO17), EC 6.2.1.3
   ATP + CoA + Fatty acid (Anteiso-C17:0) <-> fa12coa,Anteiso-C17:0 CoA Anteisoheptadecanoyl-CoA + AMP + Diphosphate  (cytosol)
   Genes: U1G_RS04680 or U1G_RS11160 or U1G_RS04950
   MetaNetX MNXR27605

81. fatty-acid--CoA ligase (ISO14), EC 6.2.1.3
   ATP + CoA + Fatty acid (Iso-C14:0) <-> AMP + fa1coa,Iso-C14:0 CoA Isotetradecanoyl-CoA + Diphosphate  (cytosol)
   Genes: U1G_RS04950 or U1G_RS04680 or U1G_RS11160
   MetaNetX MNXR27601

82. fatty-acid--CoA ligase (ISO15), EC 6.2.1.3
   ATP + CoA + Fatty acid (Iso-C15:0) <-> AMP + fa3coa,Iso-C15:0 CoA Isopentadecanoyl-CoA + Diphosphate  (cytosol)
   Genes: U1G_RS04680 or U1G_RS11160 or U1G_RS04950
   MetaNetX MNXR27603

83. fatty-acid--CoA ligase (ISO16), EC 6.2.1.3
   ATP + CoA + Fatty acid (iso-C16:0) <-> AMP + fa6coa,Iso-C16:0 CoA Isohexadecanoyl-CoA + Diphosphate  (cytosol)
   Genes: U1G_RS04950 or U1G_RS11160 or U1G_RS04680
   MetaNetX MNXR27604

84. fatty-acid--CoA ligase (ISO17), EC 6.2.1.3
   ATP + CoA + Fatty acid (Iso-C17:0) <-> AMP + fa11coa, Iso-C17:0 CoA Isoheptadecanoyl-CoA + Diphosphate  (cytosol)
   Genes: U1G_RS04950 or U1G_RS04680 or U1G_RS11160
   MetaNetX MNXR27606

85. 3-hydroxyacyl-CoA dehydrogenase (acetoacetyl-CoA), EC 1.1.1.35
   Acetoacetyl-CoA + H+ + NADH <-> (S)-3-hydroxybutanoyl-CoA(4-) + NAD+  (cytosol)
   Genes: (U1G_RS04940 or U1G_RS08390) and U1G_RS04940
   MetaNetX MNXR2899

86. 3-hydroxyacyl-CoA dehydrogenase (3-oxohexanoyl-CoA), EC 1.1.1.35
   3-Oxohexanoyl-CoA + H+ + NADH <-> (S)-3-Hydroxyhexanoyl-CoA + NAD+  (cytosol)
   Genes: U1G_RS04940 and (U1G_RS04940 or U1G_RS08390)
   MetaNetX MNXR2901

87. 3-hydroxyacyl-CoA dehydrogenase (3-oxooctanoyl-CoA), EC 1.1.1.35
   3-Oxooctanoyl-CoA + H+ + NADH <-> (S)-3-Hydroxyoctanoyl-CoA + NAD+  (cytosol)
   Genes: (U1G_RS04940 or U1G_RS08390) and U1G_RS04940
   MetaNetX MNXR2902

88. 3-hydroxyacyl-CoA dehydrogenase (3-oxodecanoyl-CoA), EC 1.1.1.35
   3-Oxodecanoyl-CoA + H+ + NADH <-> (S)-3-Hydroxydecanoyl-CoA + NAD+  (cytosol)
   Genes: (U1G_RS04940 or U1G_RS08390) and U1G_RS04940
   MetaNetX MNXR2903

89. 3-hydroxyacyl-CoA dehydrogenase (3-oxododecanoyl-CoA), EC 1.1.1.35
   3-Oxododecanoyl-CoA + H+ + NADH <-> (S)-3-Hydroxydodecanoyl-CoA + NAD+  (cytosol)
   Genes: (U1G_RS04940 or U1G_RS08390) and U1G_RS04940
   MetaNetX MNXR2904

90. 3-hydroxyacyl-CoA dehydrogenase (3-oxotetradecanoyl-CoA), EC 1.1.1.35
   3-Oxotetradecanoyl-CoA + H+ + NADH <-> (S)-3-Hydroxytetradecanoyl-CoA + NAD+  (cytosol)
   Genes: (U1G_RS04940 or U1G_RS08390) and U1G_RS04940
   MetaNetX MNXR2905

91. 3-hydroxyacyl-CoA dehydrogenase (3-oxohexadecanoyl-CoA), EC 1.1.1.35
   3-oxopalmitoyl-CoA(4-) + H+ + NADH <-> (S)-3-Hydroxyhexadecanoyl-CoA + NAD+  (cytosol)
   Genes: (U1G_RS08390 or U1G_RS04940) and U1G_RS04940
   MetaNetX MNXR2906

92. 3-hydroxyadipyl-CoA dehydrogenase (NADH), EC 1.1.1.35
   (3S)-3-Hydroxyadipyl-CoA + NAD+ -> H+ + NADH + 3-Oxoadipyl-CoA  (cytosol)
   Genes: (U1G_RS08390 or U1G_RS04940) and U1G_RS04940
   MetaNetX MNXR60328

93. beta-ketoacyl-ACP synthase, EC 2.3.1.41
   Acetyl-ACP + H+ + Malonyl-[acyl-carrier protein] -> acyl carrier protein + Acetoacetyl-ACP + CO2  (cytosol)
   Genes: U1G_RS13060 and U1G_RS13065
   MetaNetX MNXR83172

94. 3-oxoacyl-[acyl-carrier-protein] reductase (n-C4:0), EC 1.1.1.100
   Acetoacetyl-ACP + H+ + NADPH <-> (3R)-3-Hydroxyacyl-[acyl-carrier protein] + NADP+  (cytosol)
   Genes: U1G_RS14280
   MetaNetX MNXR74285

95. 3-hydroxyacyl-[acyl-carrier-protein] dehydratase (n-C4:0), EC 4.2.1.59
   (3R)-3-Hydroxyacyl-[acyl-carrier protein] -> But-2-enoyl-[acyl-carrier protein] + H2O  (cytosol)
   MetaNetX MNXR71008

96. enoyl-[acyl-carrier-protein] reductase (NADH) (n-C4:0), EC 1.3.1.9
   But-2-enoyl-[acyl-carrier protein] + H+ + NADH -> Butyryl-ACP (n-C4:0ACP) + NAD+  (cytosol)
   Genes: U1G_RS13195

97. 3-oxoacyl-[acyl-carrier-protein] synthase (n-C6:0), EC 2.3.1.41
   Butyryl-ACP (n-C4:0ACP) + H+ + Malonyl-[acyl-carrier protein] -> 3-Oxohexanoyl-[acyl-carrier protein] + acyl carrier protein + CO2  (cytosol)
   Genes: U1G_RS13065 and U1G_RS13060
   MetaNetX MNXR81385

98. 3-oxoacyl-[acyl-carrier-protein] reductase (n-C6:0), EC 1.1.1.100
   3-Oxohexanoyl-[acyl-carrier protein] + H+ + NADPH <-> (R)-3-Hydroxyhexanoyl-[acyl-carrier protein] + NADP+  (cytosol)
   Genes: U1G_RS14280
   MetaNetX MNXR68190

99. 3-hydroxyacyl-[acyl-carrier-protein] dehydratase (n-C6:0), EC 4.2.1.59
   (R)-3-Hydroxyhexanoyl-[acyl-carrier protein] -> H2O + trans-Hex-2-enoyl-[acyl-carrier protein]  (cytosol)
   MetaNetX MNXR68177

100. enoyl-[acyl-carrier-protein] reductase (NADH) (n-C6:0), EC 1.3.1.9
   H+ + NADH + trans-Hex-2-enoyl-[acyl-carrier protein] -> Hexanoyl-ACP (n-C6:0ACP) + NAD+  (cytosol)
   Genes: U1G_RS13195
   MetaNetX MNXR68780

101. 3-oxoacyl-[acyl-carrier-protein] synthase (n-C8:0), EC 2.3.1.41
   H+ + Hexanoyl-ACP (n-C6:0ACP) + Malonyl-[acyl-carrier protein] -> 3-Oxooctanoyl-[acyl-carrier protein] + acyl carrier protein + CO2  (cytosol)
   Genes: U1G_RS13060 and U1G_RS13065
   MetaNetX MNXR81386

102. 3-oxoacyl-[acyl-carrier-protein] reductase (n-C8:0), EC 1.1.1.100
   3-Oxooctanoyl-[acyl-carrier protein] + H+ + NADPH <-> (R)-3-Hydroxyoctanoyl-[acyl-carrier protein] + NADP+  (cytosol)
   Genes: U1G_RS14280
   MetaNetX MNXR68191

103. 3-hydroxyacyl-[acyl-carrier-protein] dehydratase (n-C8:0), EC 4.2.1.59
   (R)-3-Hydroxyoctanoyl-[acyl-carrier protein] -> H2O + trans-Oct-2-enoyl-[acyl-carrier protein]  (cytosol)
   MetaNetX MNXR68178

104. enoyl-[acyl-carrier-protein] reductase (NADH) (n-C8:0), EC 1.3.1.9
   H+ + NADH + trans-Oct-2-enoyl-[acyl-carrier protein] -> NAD+ + Octanoyl-ACP (n-C8:0ACP)  (cytosol)
   Genes: U1G_RS13195
   MetaNetX MNXR68782

105. 3-oxoacyl-[acyl-carrier-protein] synthase (n-C10:0), EC 2.3.1.41
   H+ + Malonyl-[acyl-carrier protein] + Octanoyl-ACP (n-C8:0ACP) -> 3-Oxodecanoyl-[acyl-carrier protein] + acyl carrier protein + CO2  (cytosol)
   Genes: U1G_RS13065 and U1G_RS13060
   MetaNetX MNXR81380

106. 3-oxoacyl-[acyl-carrier-protein] reductase (n-C10:0), EC 1.1.1.100
   3-Oxodecanoyl-[acyl-carrier protein] + H+ + NADPH <-> (R)-3-Hydroxydecanoyl-[acyl-carrier protein] + NADP+  (cytosol)
   Genes: U1G_RS14280
   MetaNetX MNXR68183

107. 3-hydroxyacyl-[acyl-carrier-protein] dehydratase (n-C10:0), EC 4.2.1.59
   (R)-3-Hydroxydecanoyl-[acyl-carrier protein] -> H2O + trans-Dec-2-enoyl-[acyl-carrier protein]  (cytosol)
   MetaNetX MNXR68167

108. enoyl-[acyl-carrier-protein] reductase (NADH) (n-C10:0), EC 1.3.1.9
   H+ + NADH + trans-Dec-2-enoyl-[acyl-carrier protein] -> Decanoyl-ACP (n-C10:0ACP) + NAD+  (cytosol)
   Genes: U1G_RS13195
   MetaNetX MNXR68768

109. 3-oxoacyl-[acyl-carrier-protein] synthase (n-C12:0), EC 2.3.1.41
   Decanoyl-ACP (n-C10:0ACP) + H+ + Malonyl-[acyl-carrier protein] -> 3-Oxododecanoyl-[acyl-carrier protein] + acyl carrier protein + CO2  (cytosol)
   Genes: U1G_RS13065 and U1G_RS13060
   MetaNetX MNXR81381

110. 3-oxoacyl-[acyl-carrier-protein] reductase (n-C12:0), EC 1.1.1.100
   3-Oxododecanoyl-[acyl-carrier protein] + H+ + NADPH <-> (R)-3-Hydroxydodecanoyl-[acyl-carrier protein] + NADP+  (cytosol)
   Genes: U1G_RS14280
   MetaNetX MNXR68184

111. 3-hydroxyacyl-[acyl-carrier-protein] dehydratase (n-C12:0), EC 4.2.1.59
   (R)-3-Hydroxydodecanoyl-[acyl-carrier protein] -> H2O + trans-Dodec-2-enoyl-[acyl-carrier protein]  (cytosol)
   MetaNetX MNXR68168

112. enoyl-[acyl-carrier-protein] reductase (NADH) (n-C12:0), EC 1.3.1.9
   H+ + NADH + trans-Dodec-2-enoyl-[acyl-carrier protein] -> Dodecanoyl-ACP (n-C12:0ACP) + NAD+  (cytosol)
   Genes: U1G_RS13195
   MetaNetX MNXR68770

113. 3-oxoacyl-[acyl-carrier-protein] synthase (n-C14:0), EC 2.3.1.41
   Dodecanoyl-ACP (n-C12:0ACP) + H+ + Malonyl-[acyl-carrier protein] -> 3-Oxotetradecanoyl-[acyl-carrier protein] + acyl carrier protein + CO2  (cytosol)
   Genes: U1G_RS13065 and U1G_RS13060
   MetaNetX MNXR81382

114. 3-oxoacyl-[acyl-carrier-protein] reductase (n-C14:0), EC 1.1.1.100
   3-Oxotetradecanoyl-[acyl-carrier protein] + H+ + NADPH <-> (R)-3-Hydroxytetradecanoyl-[acyl-carrier protein] + NADP+  (cytosol)
   Genes: U1G_RS14280
   MetaNetX MNXR68185

115. 3-hydroxyacyl-[acyl-carrier-protein] dehydratase (n-C14:0), EC 4.2.1.59
   (R)-3-Hydroxytetradecanoyl-[acyl-carrier protein] -> H2O + trans-Tetradec-2-enoyl-[acyl-carrier protein]  (cytosol)
   MetaNetX MNXR68170

116. enoyl-[acyl-carrier-protein] reductase (NADH) (n-C14:0), EC 1.3.1.9
   H+ + NADH + trans-Tetradec-2-enoyl-[acyl-carrier protein] -> Myristoyl-ACP (n-C14:0ACP) + NAD+  (cytosol)
   Genes: U1G_RS13195
   MetaNetX MNXR68773

117. 3-oxoacyl-[acyl-carrier-protein] synthase (n-C16:0), EC 2.3.1.41
   H+ + Malonyl-[acyl-carrier protein] + Myristoyl-ACP (n-C14:0ACP) -> 3-Oxohexadecanoyl-[acyl-carrier protein] + acyl carrier protein + CO2  (cytosol)
   Genes: U1G_RS13065 and U1G_RS13060
   MetaNetX MNXR81383

118. 3-oxoacyl-[acyl-carrier-protein] reductase (n-C16:0), EC 1.1.1.100
   3-Oxohexadecanoyl-[acyl-carrier protein] + H+ + NADPH <-> R-3-hydroxypalmitoyl-[acyl-carrier protein] + NADP+  (cytosol)
   Genes: U1G_RS14280
   MetaNetX MNXR68186

119. 3-hydroxyacyl-[acyl-carrier-protein] dehydratase (n-C16:0), EC 4.2.1.59
   R-3-hydroxypalmitoyl-[acyl-carrier protein] -> H2O + trans-Hexadec-2-enoyl-[acyl-carrier protein]  (cytosol)
   MetaNetX MNXR68172

120. enoyl-[acyl-carrier-protein] reductase (NADH) (n-C16:0), EC 1.3.1.9
   H+ + NADH + trans-Hexadec-2-enoyl-[acyl-carrier protein] -> NAD+ + Palmitoyl-ACP (n-C16:0ACP)  (cytosol)
   Genes: U1G_RS13195
   MetaNetX MNXR74372

121. 3-oxoacyl-[acyl-carrier-protein] synthase (n-C18:0), EC 2.3.1.41
   H+ + Malonyl-[acyl-carrier protein] + Palmitoyl-ACP (n-C16:0ACP) -> 3-Oxooctadecanoyl-[acyl-carrier protein] + acyl carrier protein + CO2  (cytosol)
   Genes: U1G_RS13060 and U1G_RS13065
   MetaNetX MNXR79893

122. 3-oxoacyl-[acyl-carrier-protein] reductase (n-C18:0), EC 1.1.1.100
   3-Oxooctadecanoyl-[acyl-carrier protein] + H+ + NADPH <-> (R)-3-Hydroxyoctadecanoyl-[acyl-carrier protein] + NADP+  (cytosol)
   Genes: U1G_RS14280
   MetaNetX MNXR27735

123. 3-hydroxyacyl-[acyl-carrier-protein] dehydratase (n-C18:0), EC 4.2.1.59
   (R)-3-Hydroxyoctadecanoyl-[acyl-carrier protein] -> H2O + trans-octadec-2-enoyl-[acyl-carrier protein]  (cytosol)
   MetaNetX MNXR27736

124. enoyl-[acyl-carrier-protein] reductase (NADH) (n-C18:0), EC 1.3.1.9
   H+ + NADH + trans-octadec-2-enoyl-[acyl-carrier protein] -> NAD+ + Octadecanoyl-ACP (n-C18:0ACP)  (cytosol)
   Genes: U1G_RS13195
   MetaNetX MNXR27738

Genes: U1G_RS14280, U1G_RS13065, U1G_RS13060, U1G_RS04660, U1G_RS08090, U1G_RS13195, U1G_RS04940, U1G_RS04950, U1G_RS11160, U1G_RS04680, U1G_RS08390

Subsystem: Fatty acid synthesis